# Cardiolipin Biosynthesis CL(a-13:0/a-13:0/i-15:0/17:0) (SMP0350301)

Organism: Homo sapiens
Category: Metabolite Pathway / Metabolic

## Summary
Cardiolipin (CL) is an important component of the inner mitochondrial membrane where it constitutes about 20% of the total lipid composition. It is essential for the optimal function of numerous enzymes that are involved in mitochondrial energy metabolism (Wikipedia). Cardiolipin biosynthesis occurs mainly in the mitochondria, but there also exists an alternative synthesis route for CDP-diacylglycerol that takes place in the endoplasmic reticulum. This second route may supplement this pathway. All membrane-localized enzymes are coloured dark green in the image. First, dihydroxyacetone phosphate (or glycerone phosphate) from glycolysis is used by the cytosolic enzyme glycerol-3-phosphate dehydrogenase [NAD(+)] to synthesize sn-glycerol 3-phosphate. Second, the mitochondrial outer membrane enzyme glycerol-3-phosphate acyltransferase esterifies an acyl-group to the sn-1 position of sn-glycerol 3-phosphate to form 1-acyl-sn-glycerol 3-phosphate (lysophosphatidic acid or LPA). Third, the enzyme 1-acyl-sn-glycerol-3-phosphate acyltransferase converts LPA into phosphatidic acid (PA or 1,2-diacyl-sn-glycerol 3-phosphate) by esterifying an acyl-group to the sn-2 position of the glycerol backbone. PA is then transferred to the inner mitochondrial membrane to continue cardiolipin synthesis. Fourth, magnesium-dependent phosphatidate cytidylyltransferase catalyzes the conversion of PA into CDP-diacylglycerol. Fifth, CDP-diacylglycerol--glycerol-3-phosphate 3-phosphatidyltransferase synthesizes phosphatidylglycerophosphate (PGP). Sixth, phosphatidylglycerophosphatase and protein-tyrosine phosphatase dephosphorylates PGP to form phosphatidylglycerol (PG). Last, cardiolipin synthase catalyzes the synthesis of cardiolipin by transferring a phosphatidyl group from a second CDP-diacylglycerol to PG. It requires a divalent metal cation cofactor.

## Reactions among these elements
1. Dihydroxyacetone phosphate + NADH => Glycerol 3-phosphate + NAD; enzyme: Glycerol-3-phosphate dehydrogenase [NAD(+)], cytoplasmic (GPD1)
2. Anteisotridecanoyl-CoA + Glycerol 3-phosphate => Coenzyme A + LysoPA(a-13:0/0:0); enzyme: Glycerol-3-phosphate acyltransferase (GPAM)
3. LysoPA(a-13:0/0:0) + Anteisotridecanoyl-CoA => PA(a-13:0/a-13:0) + Coenzyme A; enzyme: 1-Acyl-sn-glycerol-3-phosphate acyltransferase epsilon (AGPAT5)
4. Cytidine triphosphate + PA(a-13:0/a-13:0) => Pyrophosphate + CDP-DG(a-13:0/a-13:0); enzyme: Phosphatidate cytidylyltransferase 2 (CDS2)
5. CDP-DG(a-13:0/a-13:0) + Glycerol 3-phosphate => PGP(a-13:0/a-13:0) + Cytidine monophosphate; enzyme: CDP-diacylglycerol--glycerol-3-phosphate 3-phosphatidyltransferase, mitochondrial (PGS1)

## Proteins
Glycerol-3-phosphate dehydrogenase [NAD(+)], cytoplasmic (GPD1, P21695); 1-Acyl-sn-glycerol-3-phosphate acyltransferase epsilon (AGPAT5, Q9NUQ2); Phosphatidate cytidylyltransferase 2 (CDS2, O95674); CDP-diacylglycerol--glycerol-3-phosphate 3-phosphatidyltransferase, mitochondrial (PGS1, Q32NB8); Phosphatidylglycerophosphatase and protein-tyrosine phosphatase 1 (PTPMT1, Q8WUK0); Cardiolipin synthase (CRLS1, Q9UJA2); Glycerol-3-phosphate acyltransferase

## Genes in the diagram
GPAM

## Metabolites
Anteisotridecanoyl-CoA; CDP-DG(a-13:0/a-13:0); Coenzyme A; Cytidine monophosphate; Cytidine triphosphate; Dihydroxyacetone phosphate; Glycerol 3-phosphate; Hydrogen Ion; LysoPA(a-13:0/0:0); NAD; NADH; PA(a-13:0/a-13:0); PG(16:0/16:0); PGP(a-13:0/a-13:0); Phosphate; Pyrophosphate; Water

## References
PMID 16678169, PMID 21173190, PMID 22409430, PMID 16460752, PMID 24549054, PMID 7772607, PMID 14702039, PMID 17974005